A KEGG organism pathway
Organism: Arachidicoccus terrestris (Prokaryotes > Bacteria > Bacteroidota > Arachidicoccus)
Derived from the reference map by orthology, which does not show that the pathway is active here.

Reaction sequence 1 (genes listed for only part of it)
(1) Sulfate => Adenylyl sulfate. ATP + Sulfate <=> Diphosphate + Adenylyl sulfate (R00529, EC 2.7.7.4). Catalysed by sulfate adenylyltransferase subunit 1: K9M52_12360; sulfate adenylyltransferase subunit 2: cysD (K9M52_12355).
(2) Adenylyl sulfate => 3'-Phosphoadenylyl sulfate. Reaction R00509. No gene is listed for this step.
(3) 3'-Phosphoadenylyl sulfate => Sulfite. Thioredoxin + 3'-Phosphoadenylyl sulfate <=> Thioredoxin disulfide + Sulfite + Adenosine 3',5'-bisphosphate (R02021, EC 1.8.4.8). Catalysed by phosphoadenosine phosphosulfate reductase: K9M52_12350.
(4) Sulfite => Hydrogen sulfide. Hydrogen sulfide + 3 NADP+ + 3 H2O <=> Sulfite + 3 NADPH + 3 H+ (R00858, EC 1.8.1.2). Catalysed by sulfite reductase (NADPH) flavoprotein alpha-component: K9M52_12370; sulfite reductase (NADPH) hemoprotein beta-component: K9M52_12375.

Further reactions
  Hydrogen sulfide => L-Cysteine. O-Acetyl-L-serine + Hydrogen sulfide <=> L-Cysteine + Acetate (R00897, EC 2.5.1.47). Catalysed by cysteine synthase: K9M52_12310.

Name of this pathway: Sulfur cycle - Arachidicoccus terrestris
KEGG pathway atee01320
Class: Pathway map
